Murein Recycling in an organism or community that the file does not name
Subsystem of NT5001 (franciscozorrilla/melanie_screen_GEMs), a genome-scale metabolic model of an organism or community that the file does not name. It holds 33 reactions and 13 genes.
The model file names no subsystems; reactions are grouped by the subsystem or pathway that their identifiers have in BiGG, VMH, KEGG or MetaCyc, so a group may be only a fragment of its pathway.

- D-Alanyl-D-alanine + H2O → 2 D-Alanine in the cytosol. D-alanine-D-alanine dipeptidase (EC 3.4.13.22), encoded by NZ_AP025240_1_1437.
- D-Alanyl-D-alanine + H2O → 2 D-Alanine in the periplasm. D alanine D alanine dipeptidase (EC 3.4.13.22), no gene assigned.
- L-alanine-D-glutamate ⇌ L-alanine-L-glutamate in the cytosol. L-alanyl-gamma-glutamate epimerase (EC 5.1.1.20), no gene assigned.
- L-alanine-L-glutamate + H2O → L-Alanine + L-Glutamate in the cytosol. L-alanyl-gamma-L-glutamate peptidase (EC 3.4.13.18), encoded by NZ_AP025240_1_1914 or NZ_AP025240_1_2365.
- H2O + Two disacharide linked murein units, tripeptide crosslinked tetrapeptide (A2pm->D-ala) (middle of chain) → Two linked disacharide tetrapeptide and tripeptide murein units (uncrosslinked, middle of chain) in the periplasm. Murein D,D-endopeptidase (murein3px4p) (periplasm), encoded by NZ_AP025240_1_1210.
- Two linked disacharide tetrapeptide and tripeptide murein units (uncrosslinked, middle of chain) → N-Acetyl-D-glucosamine(anhydrous)N-Acetylmuramyl-tripeptide + N-Acetyl-D-glucosamine(anhydrous)N-Acetylmuramyl-tetrapeptide in the periplasm. Murein lytic transglycosylase (murein4p3p) (periplasm), encoded by NZ_AP025240_1_1900 or NZ_AP025240_1_2349.
- N-Acetyl-D-glucosamine(anhydrous)N-Acetylmuramyl-tripeptide + H2O → L-alanine-D-glutamate-meso-2,6-diaminoheptanedioate + N-Acetyl-D-glucosamine(anhydrous)N-Acetylmuramic acid in the periplasm. N-Acetyl-D-glucosamine(anhydrous)N-Acetylmuramyl-tripeptide amidase (periplasm), encoded by NZ_AP025240_1_4139.
- N-Acetyl-D-glucosamine(anhydrous)N-Acetylmuramic acid [periplasm] + H+ [periplasm] → N-Acetyl-D-glucosamine(anhydrous)N-Acetylmuramic acid [cytosol] + H+ [cytosol]. GlcNAc-anhMurNAc transport in via proton symport (periplasm), encoded by NZ_AP025240_1_2589.
- N-Acetyl-D-glucosamine(anhydrous)N-Acetylmuramic acid + H2O → N-Acetyl-D-glucosamine + 1,6-anhydrous-N-Acetylmuramate in the cytosol. N-Acetyl-D-glucosamine(anhydrous)N-Acetylmuramyl beta -1,4-N-acetylglucosaminidase, no gene assigned.
- N-Acetyl-D-glucosamine + ATP → N-Acetyl-D-glucosamine 6-phosphate + ADP + H+ in the cytosol. N-acetylglucosamine kinase (EC 2.7.1.59), no gene assigned.
- 1,6-anhydrous-N-Acetylmuramate + ATP + H2O → N-acetylmuramate 6-phosphate + ADP + H+ in the cytosol. 1,6-anhydrous-N-Acetylmuramate kinase, no gene assigned.
- N-Acetyl-D-glucosamine(anhydrous)N-Acetylmuramyl-tripeptide [periplasm] + H+ [periplasm] → N-Acetyl-D-glucosamine(anhydrous)N-Acetylmuramyl-tripeptide [cytosol] + H+ [cytosol]. GlcNAc-anhMurNAc tripeptide transport in via proton symport (periplasm), encoded by NZ_AP025240_1_2589.
- N-Acetyl-D-glucosamine(anhydrous)N-Acetylmuramyl-tripeptide + H2O → L-alanine-D-glutamate-meso-2,6-diaminoheptanedioate + N-Acetyl-D-glucosamine(anhydrous)N-Acetylmuramic acid in the cytosol. N-Acetyl-D-glucosamine(anhydrous)N-Acetylmuramyl-tripeptide amidase, encoded by NZ_AP025240_1_4139.
- L-alanine-D-glutamate-meso-2,6-diaminoheptanedioate + ATP + UDP-N-acetylmuramate → ADP + H+ + Phosphate + UDP-N-acetylmuramoyl-L-alanyl-D-gamma-glutamyl-meso-2,6-diaminopimelate in the cytosol. UDP-N-acetylmuramate:L-alanyl-gamma-D-glutamyl-meso-diaminopimelate ligase, no gene assigned.
- N-Acetyl-D-glucosamine(anhydrous)N-Acetylmuramyl-tripeptide + H2O → N-Acetyl-D-glucosamine + 1,6-anhydrous-N-Acetylmuramyl-tripeptide in the cytosol. N-Acetyl-D-glucosamine(anhydrous)N-Acetylmuramyl-tripeptide beta -1,4-N-acetylglucosaminidase, no gene assigned.
- 1,6-anhydrous-N-Acetylmuramyl-tripeptide + H2O → L-alanine-D-glutamate-meso-2,6-diaminoheptanedioate + 1,6-anhydrous-N-Acetylmuramate in the cytosol. Anhydrous-N-Acetylmuramyl-tripeptide amidase, encoded by NZ_AP025240_1_4139.
- N-Acetyl-D-glucosamine(anhydrous)N-Acetylmuramyl-tetrapeptide + H2O → L-alanine-D-glutamate-meso-2,6-diaminoheptanedioate-D-alanine + N-Acetyl-D-glucosamine(anhydrous)N-Acetylmuramic acid in the periplasm. N-Acetyl-D-glucosamine(anhydrous)N-Acetylmuramyl-tetrapeptide amidase (periplasm), encoded by NZ_AP025240_1_4139.
- ATP [cytosol] + H2O [cytosol] + L-alanine-D-glutamate-meso-2,6-diaminoheptanedioate-D-alanine [periplasm] → L-alanine-D-glutamate-meso-2,6-diaminoheptanedioate-D-alanine [cytosol] + ADP [cytosol] + H+ [cytosol] + Phosphate [cytosol]. Tetrapeptide (LalaDgluMdapDala) transport via ABC system (periplasm), no gene assigned.
- L-alanine-D-glutamate-meso-2,6-diaminoheptanedioate-D-alanine + ATP + UDP-N-acetylmuramate → ADP + H+ + Phosphate + UDP-N-acetylmuramoyl-L-alanyl-D-gamma-glutamyl-meso-2,6-diaminopimelate-D-alanine in the cytosol. UDP-N-acetylmuramate:L-alanyl-gamma-D-glutamyl-meso-diaminopimelate-D-alanine ligase, no gene assigned.
- H2O + UDP-N-acetylmuramoyl-L-alanyl-D-gamma-glutamyl-meso-2,6-diaminopimelate-D-alanine → D-Alanine + UDP-N-acetylmuramoyl-L-alanyl-D-gamma-glutamyl-meso-2,6-diaminopimelate in the cytosol. UDP-N-acetylmuramoyl-L-alanyl-D-gamma-glutamyl-meso-2,6-diaminopimelate-D-alanine L,D-carboxypeptidase, no gene assigned.
- N-Acetyl-D-glucosamine(anhydrous)N-Acetylmuramyl-tetrapeptide [periplasm] + H+ [periplasm] → N-Acetyl-D-glucosamine(anhydrous)N-Acetylmuramyl-tetrapeptide [cytosol] + H+ [cytosol]. GlcNAc-anhMurNAc tetrapeptide transport in via proton symport (periplasm), encoded by NZ_AP025240_1_2589.
- N-Acetyl-D-glucosamine(anhydrous)N-Acetylmuramyl-tetrapeptide + H2O → L-alanine-D-glutamate-meso-2,6-diaminoheptanedioate-D-alanine + N-Acetyl-D-glucosamine(anhydrous)N-Acetylmuramic acid in the cytosol. N-Acetyl-D-glucosamine(anhydrous)N-Acetylmuramyl-tetrapeptide amidase, encoded by NZ_AP025240_1_4139.
- N-Acetyl-D-glucosamine(anhydrous)N-Acetylmuramyl-tetrapeptide + H2O → D-Alanine + N-Acetyl-D-glucosamine(anhydrous)N-Acetylmuramyl-tripeptide in the cytosol. N-Acetyl-D-glucosamine(anhydrous)N-Acetylmuramyl-tetrapeptide L,D-carboxypeptidase, no gene assigned.
- N-Acetyl-D-glucosamine(anhydrous)N-Acetylmuramyl-tetrapeptide + H2O → N-Acetyl-D-glucosamine + 1,6-anhydrous-N-Acetylmuramyl-tetrapeptide in the cytosol. N-Acetyl-D-glucosamine(anhydrous)N-Acetylmuramyl-tetrapeptide beta -1,4-N-acetylglucosaminidase, no gene assigned.
- 1,6-anhydrous-N-Acetylmuramyl-tetrapeptide + H2O → L-alanine-D-glutamate-meso-2,6-diaminoheptanedioate-D-alanine + 1,6-anhydrous-N-Acetylmuramate in the cytosol. Anhydrous-N-Acetylmuramyl-tetrapeptide amidase, encoded by NZ_AP025240_1_4139.
- H2O + Two disacharide linked murein units, pentapeptide crosslinked tetrapeptide (A2pm->D-ala) (middle of chain) → Two linked disacharide pentapeptide and tetrapeptide murein units (uncrosslinked, middle of chain) in the periplasm. Murein D,D-endopeptidase (murein5px4p) (periplasm), encoded by NZ_AP025240_1_1210.
- H2O + Three disacharide linked murein units (tetrapeptide crosslinked tetrapeptide (A2pm->D-ala) & tetrapeptide corsslinked tetrapeptide (A2pm->D-ala)) (middle of chain) → Three disacharide linked murein units (tetrapeptide crosslinked tetrapeptide (A2pm->D-ala), one uncrosslinked tetrapaptide) (middle of chain) in the periplasm. Murein D,D-endopeptidase (murein4px4px4p) (periplasm), encoded by NZ_AP025240_1_1210.
- Three disacharide linked murein units (tetrapeptide crosslinked tetrapeptide (A2pm->D-ala), one uncrosslinked tetrapaptide) (middle of chain) → N-Acetyl-D-glucosamine(anhydrous)N-Acetylmuramyl-tetrapeptide + Two disacharide linked murein units, tetrapeptide corsslinked tetrapeptide (A2pm->D-ala) (middle of chain) in the periplasm. Murein lytic transglycosylase (murein4px4p4p) (periplasm), encoded by NZ_AP025240_1_1900 or NZ_AP025240_1_2349.
- H2O + Two disacharide linked murein units, tetrapeptide corsslinked tetrapeptide (A2pm->D-ala) (middle of chain) → Two linked disacharide tetrapeptide murein units (uncrosslinked, middle of chain) in the periplasm. Murein D,D-endopeptidase (murein4px4p) (periplasm), encoded by NZ_AP025240_1_1210.
- Two linked disacharide tetrapeptide murein units (uncrosslinked, middle of chain) → 2 N-Acetyl-D-glucosamine(anhydrous)N-Acetylmuramyl-tetrapeptide in the periplasm. Murein lytic transglycosylase (murein4p4p) (periplasm), encoded by NZ_AP025240_1_1900 or NZ_AP025240_1_2349.
- H2O + Two disacharide linked murein units, tripeptide crosslinked tripeptide (A2pm->A2pm) (middle of chain) → Two linked disacharide tripeptide murein units (uncrosslinked, middle of chain) in the periplasm. Murein L,D-endopeptidase (murein3px3p) (periplasm), encoded by NZ_AP025240_1_1635 or NZ_AP025240_1_1897 or NZ_AP025240_1_2214 or NZ_AP025240_1_3402 or NZ_AP025240_1_432.
- Two linked disacharide tripeptide murein units (uncrosslinked, middle of chain) → 2 N-Acetyl-D-glucosamine(anhydrous)N-Acetylmuramyl-tripeptide in the periplasm. Murein lytic transglycosylase (murein3p3p) (periplasm), encoded by NZ_AP025240_1_1900 or NZ_AP025240_1_2349.
- H2O + Two disacharide linked murein units, pentapeptide corsslinked tripeptide (A2pm->A2pm) (middle of chain) → Two linked disacharide pentapeptide and tripeptide murein units (uncrosslinked, middle of chain) in the periplasm. Murein L,D-endopeptidase (murein5px3p) (periplasm), encoded by NZ_AP025240_1_1635 or NZ_AP025240_1_1897 or NZ_AP025240_1_2214 or NZ_AP025240_1_3402 or NZ_AP025240_1_432.

Genes: NZ_AP025240_1_4139, NZ_AP025240_1_2589, NZ_AP025240_1_1437, NZ_AP025240_1_1914, NZ_AP025240_1_2365, NZ_AP025240_1_1210, NZ_AP025240_1_1635, NZ_AP025240_1_1897, NZ_AP025240_1_2214, NZ_AP025240_1_3402, NZ_AP025240_1_432, NZ_AP025240_1_1900, NZ_AP025240_1_2349